A KEGG organism pathway
Organism: Salmonella enterica subsp. enterica serovar Typhimurium U288 (Prokaryotes > Bacteria > Enterobacteria > Salmonella)
Genes are placed on KEGG's reference pathway by orthology. The organism may not use every step.
Only part of this genome's gene assignments is listed here.

Reaction sequence 1:
(1) L-Valine <=> 3-Methyl-2-oxobutanoic acid. L-Valine + 2-Oxoglutarate <=> 3-Methyl-2-oxobutanoic acid + L-Glutamate (R01214, EC 2.6.1.42). Catalysed by branched-chain amino acid aminotransferase: STU288_19705.
(2) 3-Methyl-2-oxobutanoic acid => 2-Dehydropantoate. 5,10-Methylenetetrahydrofolate + 3-Methyl-2-oxobutanoic acid + H2O <=> Tetrahydrofolate + 2-Dehydropantoate (R01226, EC 2.1.2.11). Catalysed by 3-methyl-2-oxobutanoate hydroxymethyltransferase: panB (STU288_00920).
(3) 2-Dehydropantoate <=> (R)-Pantoate. (R)-Pantoate + NADP+ <=> 2-Dehydropantoate + NADPH + H+ (R02472, EC 1.1.1.169). Catalysed by 2-dehydropantoate 2-reductase: STU288_09220, STU288_12210.
(4) New starting compound: L-Aspartate => beta-Alanine. L-Aspartate <=> beta-Alanine + CO2 (R00489, EC 4.1.1.11). Catalysed by aspartate 1-decarboxylase: STU288_00910.
(5) (R)-Pantoate + beta-Alanine => Pantothenate. ATP + (R)-Pantoate + beta-Alanine <=> AMP + Diphosphate + Pantothenate (R02473, EC 6.3.2.1). Catalysed by pantoate--beta-alanine ligase: panC (STU288_00915).

Reaction sequence 2:
(1) Pantothenate => D-4'-Phosphopantothenate. ATP + Pantothenate <=> ADP + D-4'-Phosphopantothenate (R03018, EC 2.7.1.33). Catalysed by type I pantothenate kinase: STU288_20820.
(2) D-4'-Phosphopantothenate => (R)-4'-Phosphopantothenoyl-L-cysteine. CTP + D-4'-Phosphopantothenate + L-Cysteine <=> CMP + Diphosphate + (R)-4'-Phosphopantothenoyl-L-cysteine (R04231, EC 6.3.2.5). Catalysed by phosphopantothenoylcysteine decarboxylase / phosphopantothenate---cysteine ligase: STU288_18845.
(3) (R)-4'-Phosphopantothenoyl-L-cysteine => Pantetheine 4'-phosphate. (R)-4'-Phosphopantothenoyl-L-cysteine <=> Pantetheine 4'-phosphate + CO2 (R03269, EC 4.1.1.36). Catalysed by phosphopantothenoylcysteine decarboxylase / phosphopantothenate---cysteine ligase: STU288_18845.
(4) Pantetheine 4'-phosphate <=> Dephospho-CoA. ATP + Pantetheine 4'-phosphate <=> Diphosphate + Dephospho-CoA (R03035, EC 2.7.7.3). Catalysed by pantetheine-phosphate adenylyltransferase: coaD (STU288_18820).
(5) Dephospho-CoA => CoA. ATP + Dephospho-CoA <=> ADP + CoA (R00130, EC 2.7.1.24). Catalysed by dephospho-CoA kinase: coaE (STU288_00710).

Further reactions:
- Pantetheine 4'-phosphate <=> Dephospho-CoA. Dephospho-CoA + H2O <=> Pantetheine 4'-phosphate + AMP (R03036, EC 3.6.1.9). Catalysed by nucleoside triphosphate diphosphatase: mazG (STU288_14940).
- CoA + Apo-[acyl-carrier protein] => Acyl-carrier protein + Adenosine 3',5'-bisphosphate. CoA + Apo-[acyl-carrier protein] <=> Adenosine 3',5'-bisphosphate + Acyl-carrier protein (R01625, EC 2.7.8.7). Catalysed by holo-[acyl-carrier protein] synthase: acpS (STU288_09240); enterobactin synthetase component D / holo-[acyl-carrier protein] synthase: STU288_11455.
- Acyl-carrier protein => Pantetheine 4'-phosphate + Apo-[acyl-carrier protein]. Acyl-carrier protein + H2O <=> Pantetheine 4'-phosphate + Apo-[acyl-carrier protein] (R01623, EC 3.1.4.14). Catalysed by acyl carrier protein phosphodiesterase: STU288_12365.
- Pyruvate => (S)-2-Acetolactate. (S)-2-Acetolactate + CO2 <=> 2 Pyruvate (R00226, EC 2.2.1.6). Catalysed by acetolactate synthase I/II/III large subunit: STU288_00580, STU288_19180, STU288_19695; acetolactate synthase I/III small subunit: ilvH (STU288_00585), STU288_19175; acetolactate synthase II small subunit: ilvM (STU288_19700).
- (S)-2-Acetolactate => (R)-2,3-Dihydroxy-3-methylbutanoate. (R)-2,3-Dihydroxy-3-methylbutanoate + NADP+ <=> (S)-2-Acetolactate + NADPH + H+ (R04439, EC 1.1.1.86). Catalysed by ketol-acid reductoisomerase: STU288_19735.
- (R)-2,3-Dihydroxy-3-methylbutanoate => 3-Methyl-2-oxobutanoic acid. (R)-2,3-Dihydroxy-3-methylbutanoate <=> 3-Methyl-2-oxobutanoic acid + H2O (R04441, EC 4.2.1.9). Catalysed by dihydroxy-acid dehydratase: STU288_17845, STU288_19710.
- 5,6-Dihydrouracil <=> Uracil. 5,6-Dihydrouracil + NAD+ <=> Uracil + NADH + H+ (R00977, EC 1.3.1.1). Catalysed by dihydropyrimidine dehydrogenase (NAD+) subunit PreT: STU288_07315; dihydropyrimidine dehydrogenase (NAD+) subunit PreA: STU288_07320.
- Pantetheine => Pantetheine 4'-phosphate. ATP + Pantetheine <=> ADP + Pantetheine 4'-phosphate (R02971, EC 2.7.1.33). Catalysed by type I pantothenate kinase: STU288_20820.
- N-((R)-Pantothenoyl)-L-cysteine => (R)-4'-Phosphopantothenoyl-L-cysteine. ATP + N-((R)-Pantothenoyl)-L-cysteine <=> ADP + (R)-4'-Phosphopantothenoyl-L-cysteine (R04391, EC 2.7.1.33). Catalysed by type I pantothenate kinase: STU288_20820.

The pathway described above: Pantothenate and CoA biosynthesis - Salmonella enterica subsp. enterica serovar Typhimurium U288
KEGG pathway setu00770
Class: Metabolism > Metabolism of cofactors and vitamins

Modules complete in this genome:
- Valine/isoleucine biosynthesis, pyruvate => valine / 2-oxobutanoate => isoleucine (M00019)
- Pantothenate biosynthesis, valine/L-aspartate => pantothenate (M00119)
- Coenzyme A biosynthesis, pantothenate => CoA (M00120)
